One subsystem of AGORA2 Streptococcus pneumoniae GA08825, a genome-scale metabolic model of Streptococcus pneumoniae GA08825, version 2.01: 3 reactions and 2 genes.

1. Dimethylallyltranstransferase, EC 2.5.1.1
   Dimethylallyl diphosphate + Isopentenyl diphosphate => Geranyl diphosphate + Diphosphate  (cytosol)
   Genes: unknown genes and CN82_RS08660 and unknown gene

2. Geranyltranstransferase, EC 2.5.1.10
   Geranyl diphosphate + Isopentenyl diphosphate => Farnesyl diphosphate + Diphosphate  (cytosol)
   Genes: unknown genes and CN82_RS08660

3. Farnesyltranstransferase (Trans, Trans, Cis-Geranylgeranyl Diphosphate-Generating), EC 2.5.1.-
   Farnesyl diphosphate + Isopentenyl diphosphate => Diphosphate + trans,trans,cis-Geranylgeranyl diphosphate  (cytosol)
   Genes: CN82_RS04510

Genes: CN82_RS08660, CN82_RS04510

Subsystem: Cholesterol metabolism